Microbial metabolism in diverse environments - Athalassotoga saccharophila
KEGG pathway asac01120
Organism: Athalassotoga saccharophila (Prokaryotes > Bacteria > Thermotogota > Athalassotoga)
The steps and any description are KEGG's general ones. This genome's genes are matched to them by orthology.
Class: Pathway map

Pentose phosphate pathway (Pentose phosphate cycle) (module M00004, complete in this genome):
(1) beta-D-Glucose 6-phosphate <=> D-Glucono-1,5-lactone 6-phosphate. beta-D-Glucose 6-phosphate + NADP+ <=> D-Glucono-1,5-lactone 6-phosphate + NADPH + H+ (R02736, EC 1.1.1.363, 1.1.1.49). Catalysed by glucose-6-phosphate 1-dehydrogenase: ATHSA_1321. Alternatively: beta-D-Glucose 6-phosphate + NAD+ <=> D-Glucono-1,5-lactone 6-phosphate + NADH + H+ (R10907, EC 1.1.1.363). Catalysed by glucose-6-phosphate 1-dehydrogenase: ATHSA_1321.
(2) D-Glucono-1,5-lactone 6-phosphate <=> 6-Phospho-D-gluconate. D-Glucono-1,5-lactone 6-phosphate + H2O <=> 6-Phospho-D-gluconate (R02035, EC 3.1.1.31). Catalysed by 6-phosphogluconolactonase: ATHSA_1320.
(3) 6-Phospho-D-gluconate <=> D-Ribulose 5-phosphate. 6-Phospho-D-gluconate + NADP+ <=> D-Ribulose 5-phosphate + CO2 + NADPH + H+ (R01528, EC 1.1.1.44). Catalysed by 6-phosphogluconate dehydrogenase: ATHSA_1322. Alternatively: 6-Phospho-D-gluconate + NAD+ <=> D-Ribulose 5-phosphate + CO2 + NADH + H+ (R10221, EC 1.1.1.343). Catalysed by 6-phosphogluconate dehydrogenase: ATHSA_1322.
(4) D-Ribulose 5-phosphate <=> D-Xylulose 5-phosphate (R01529, EC 5.1.3.1). Catalysed by ribulose-phosphate 3-epimerase: ATHSA_1790.
(5) From the product of step 3: D-Ribulose 5-phosphate <=> D-Ribose 5-phosphate. D-Ribose 5-phosphate <=> D-Ribulose 5-phosphate (R01056, EC 5.3.1.6). Catalysed by ribose 5-phosphate isomerase B: ATHSA_1130.
(6) D-Ribose 5-phosphate + D-Xylulose 5-phosphate <=> Sedoheptulose 7-phosphate + D-Glyceraldehyde 3-phosphate. Sedoheptulose 7-phosphate + D-Glyceraldehyde 3-phosphate <=> D-Ribose 5-phosphate + D-Xylulose 5-phosphate (R01641, EC 2.2.1.1). Catalysed by transketolase: ATHSA_0707, ATHSA_0915.
(7) Sedoheptulose 7-phosphate + D-Glyceraldehyde 3-phosphate <=> D-Erythrose 4-phosphate + D-Fructose 6-phosphate (R08575, EC 2.2.1.2). Catalysed by transaldolase: ATHSA_0069.
(8) D-Erythrose 4-phosphate + D-Xylulose 5-phosphate <=> D-Fructose 6-phosphate + D-Glyceraldehyde 3-phosphate. D-Fructose 6-phosphate + D-Glyceraldehyde 3-phosphate <=> D-Erythrose 4-phosphate + D-Xylulose 5-phosphate (R01067, EC 2.2.1.1). Catalysed by transketolase: ATHSA_0707, ATHSA_0915.
(9) D-Fructose 6-phosphate <=> alpha-D-Glucose 6-phosphate. alpha-D-Glucose 6-phosphate <=> D-Fructose 6-phosphate (R13199, EC 5.3.1.9). Catalysed by glucose-6-phosphate isomerase: ATHSA_0442.
(10) alpha-D-Glucose 6-phosphate <=> beta-D-Glucose 6-phosphate (R02739, EC 5.3.1.9). Catalysed by glucose-6-phosphate isomerase: ATHSA_0442.

Reductive pentose phosphate cycle (Calvin cycle) (module M00165, partly present):
(1) CO2 + D-Ribulose 1,5-bisphosphate <=> 3-Phospho-D-glycerate. Reaction R00024. No gene is listed for this step.
(2) 3-Phospho-D-glycerate <=> 3-Phospho-D-glyceroyl phosphate. ATP + 3-Phospho-D-glycerate <=> ADP + 3-Phospho-D-glyceroyl phosphate (R01512, EC 2.7.2.3). Catalysed by phosphoglycerate kinase: ATHSA_0802.
(3) 3-Phospho-D-glyceroyl phosphate <=> D-Glyceraldehyde 3-phosphate. D-Glyceraldehyde 3-phosphate + Orthophosphate + NAD+ <=> 3-Phospho-D-glyceroyl phosphate + NADH + H+ (R01061, EC 1.2.1.12). Catalysed by glyceraldehyde 3-phosphate dehydrogenase (phosphorylating): ATHSA_0803.
(4) D-Glyceraldehyde 3-phosphate <=> Glycerone phosphate (R01015, EC 5.3.1.1). Catalysed by triosephosphate isomerase (TIM): ATHSA_0801.
(5) D-Glyceraldehyde 3-phosphate + Glycerone phosphate <=> D-Fructose 1,6-bisphosphate. D-Fructose 1,6-bisphosphate <=> Glycerone phosphate + D-Glyceraldehyde 3-phosphate (R01068, EC 4.1.2.13). Catalysed by fructose-bisphosphate aldolase, class II: ATHSA_0839; fructose-bisphosphate aldolase, class I: ATHSA_0253; fructose-bisphosphate aldolase / 6-deoxy-5-ketofructose 1-phosphate synthase: ATHSA_0473.
(6) D-Fructose 1,6-bisphosphate <=> D-Fructose 6-phosphate. Reaction R00762. No gene is listed for this step.
(7) D-Fructose 6-phosphate + D-Glyceraldehyde 3-phosphate <=> D-Erythrose 4-phosphate + D-Xylulose 5-phosphate. Reaction R01067 (ATHSA_0707, ATHSA_0915), as in step 8 of module M00004.
(8) D-Erythrose 4-phosphate + Glycerone phosphate <=> Sedoheptulose 1,7-bisphosphate. Sedoheptulose 1,7-bisphosphate <=> Glycerone phosphate + D-Erythrose 4-phosphate (R01829, EC 4.1.2.13). Catalysed by fructose-bisphosphate aldolase, class II: ATHSA_0839; fructose-bisphosphate aldolase, class I: ATHSA_0253.
(9) From the product of step 7: D-Erythrose 4-phosphate + D-Fructose 6-phosphate <=> Sedoheptulose 7-phosphate + D-Glyceraldehyde 3-phosphate. Reaction R08575 (ATHSA_0069), as in step 7 of module M00004.
(10) From the product of step 8: Sedoheptulose 1,7-bisphosphate <=> Sedoheptulose 7-phosphate. Reaction R01845. No gene is listed for this step.
(11) Sedoheptulose 7-phosphate + D-Glyceraldehyde 3-phosphate <=> D-Ribose 5-phosphate + D-Xylulose 5-phosphate. Reaction R01641 (ATHSA_0707, ATHSA_0915), as in step 6 of module M00004.
(12) D-Ribose 5-phosphate <=> D-Ribulose 5-phosphate. Reaction R01056 (ATHSA_1130), as in step 5 of module M00004.
(13) From the product of step 11: D-Xylulose 5-phosphate <=> D-Ribulose 5-phosphate. Reaction R01529 (ATHSA_1790), as in step 4 of module M00004.
(14) D-Ribulose 5-phosphate <=> D-Ribulose 1,5-bisphosphate. Reaction R01523. No gene is listed for this step.

Reductive acetyl-CoA pathway (Wood-Ljungdahl pathway) (module M00377, partly present):
(1) CO2 <=> CO. Reaction R07157. No gene is listed for this step.
(2) From the substrate of step 1: CO2 <=> Formate. Formate + NADP+ <=> CO2 + NADPH + H+ (R00134, EC 1.17.1.10). Catalysed by formate dehydrogenase (NADP+) alpha subunit: ATHSA_0203.
(3) Formate + Tetrahydrofolate <=> 10-Formyltetrahydrofolate. Tetrahydrofolate + Formate + ATP <=> ADP + Orthophosphate + 10-Formyltetrahydrofolate (R00943, EC 6.3.4.3). Catalysed by formate--tetrahydrofolate ligase: ATHSA_0965.
(4) 10-Formyltetrahydrofolate <=> 5,10-Methenyltetrahydrofolate. 5,10-Methenyltetrahydrofolate + H2O <=> 10-Formyltetrahydrofolate + H+ (R01655, EC 3.5.4.9). Catalysed by methylenetetrahydrofolate dehydrogenase (NADP+) / methenyltetrahydrofolate cyclohydrolase: ATHSA_0964.
(5) 5,10-Methenyltetrahydrofolate <=> 5,10-Methylenetetrahydrofolate. 5,10-Methylenetetrahydrofolate + NADP+ <=> 5,10-Methenyltetrahydrofolate + NADPH (R01220, EC 1.5.1.5). Catalysed by methylenetetrahydrofolate dehydrogenase (NADP+) / methenyltetrahydrofolate cyclohydrolase: ATHSA_0964.
(6) 5,10-Methylenetetrahydrofolate <=> 5-Methyltetrahydrofolate. 5-Methyltetrahydrofolate + NAD+ <=> 5,10-Methylenetetrahydrofolate + NADH + H+ (R07168, EC 1.5.1.54). Catalysed by methylenetetrahydrofolate reductase (NADH): ATHSA_0513.
(7) CO + 5-Methyltetrahydrofolate <=> Tetrahydrofolate + Acetyl-CoA. Reaction R02289 then R08433 or R10243. No gene is listed for this step.

Semi-phosphorylative Entner-Doudoroff pathway, gluconate => glycerate-3P (module M00308, partly present):
(1) D-Gluconic acid <=> 2-Dehydro-3-deoxy-D-gluconate. Reaction R01538. No gene is listed for this step.
(2) 2-Dehydro-3-deoxy-D-gluconate <=> 2-Dehydro-3-deoxy-6-phospho-D-gluconate. ATP + 2-Dehydro-3-deoxy-D-gluconate <=> ADP + 2-Dehydro-3-deoxy-6-phospho-D-gluconate (R01541, EC 2.7.1.45). Catalysed by 2-dehydro-3-deoxygluconokinase: ATHSA_0155.
(3) 2-Dehydro-3-deoxy-6-phospho-D-gluconate <=> D-Glyceraldehyde 3-phosphate + Pyruvate (R05605, EC 4.1.2.14). Catalysed by 2-dehydro-3-deoxyphosphogluconate aldolase / (4S)-4-hydroxy-2-oxoglutarate aldolase: ATHSA_0154.
(4) D-Glyceraldehyde 3-phosphate <=> 3-Phospho-D-glyceroyl phosphate. Reaction R01061 (ATHSA_0803), as in step 3 of module M00165.
(5) 3-Phospho-D-glyceroyl phosphate <=> 3-Phospho-D-glycerate. Reaction R01512 (ATHSA_0802), as in step 2 of module M00165.

Further reactions:
* (S)-Methylmalonyl-CoA <=> (R)-Methylmalonyl-CoA. (R)-Methylmalonyl-CoA <=> (S)-Methylmalonyl-CoA (R02765, EC 5.1.99.1). Catalysed by methylmalonyl-CoA/ethylmalonyl-CoA epimerase: ATHSA_1120.
* (R)-Methylmalonyl-CoA <=> Succinyl-CoA (R00833, EC 5.4.99.2). Catalysed by methylmalonyl-CoA mutase, N-terminal domain: ATHSA_1802; methylmalonyl-CoA mutase, C-terminal domain: ATHSA_1801.
* Acetoacetyl-CoA <=> Acetyl-CoA. 2 Acetyl-CoA <=> CoA + Acetoacetyl-CoA (R00238, EC 2.3.1.9). Catalysed by acetyl-CoA C-acetyltransferase: ATHSA_1015.
* Acetyl-CoA <=> Pyruvate. 2 Reduced ferredoxin + Acetyl-CoA + CO2 + 2 H+ <=> 2 Oxidized ferredoxin + Pyruvate + CoA (R01196, EC 1.2.7.1, 1.2.7.11). Catalysed by 2-oxoglutarate/2-oxoacid ferredoxin oxidoreductase subunit alpha: ATHSA_0948, ATHSA_1328, ATHSA_1647; 2-oxoglutarate/2-oxoacid ferredoxin oxidoreductase subunit beta: ATHSA_0112, ATHSA_0947, ATHSA_1648; pyruvate-ferredoxin/flavodoxin oxidoreductase: ATHSA_0752.
* Acetyl-CoA <=> Pyruvate. Pyruvate + CoA + Oxidized flavodoxin <=> Acetyl-CoA + CO2 + Reduced flavodoxin (R10866, EC 1.2.8.1). Catalysed by pyruvate-ferredoxin/flavodoxin oxidoreductase: ATHSA_0752.
* Pyruvate <=> Phosphoenolpyruvate. ATP + Pyruvate + Orthophosphate <=> AMP + Phosphoenolpyruvate + Diphosphate (R00206, EC 2.7.9.1). Catalysed by pyruvate, orthophosphate dikinase: ATHSA_0970.
* Succinyl-CoA <=> 2-Oxoglutarate. 2 Reduced ferredoxin + Succinyl-CoA + CO2 + 2 H+ <=> 2 Oxidized ferredoxin + 2-Oxoglutarate + CoA (R01197, EC 1.2.7.11, 1.2.7.3). Catalysed by 2-oxoglutarate/2-oxoacid ferredoxin oxidoreductase subunit alpha: ATHSA_0948, ATHSA_1328, ATHSA_1647; 2-oxoglutarate/2-oxoacid ferredoxin oxidoreductase subunit beta: ATHSA_0112, ATHSA_0947, ATHSA_1648; 2-oxoglutarate ferredoxin oxidoreductase subunit delta: ATHSA_0969, ATHSA_1646; 2-oxoglutarate ferredoxin oxidoreductase subunit gamma: ATHSA_0111, ATHSA_1649.
* (R)-3-Hydroxybutanoyl-CoA <=> Crotonoyl-CoA. (R)-3-Hydroxybutanoyl-CoA <=> Crotonoyl-CoA + H2O (R03027, EC 4.2.1.55). Catalysed by 3-hydroxybutyryl-CoA dehydratase: ATHSA_0182.
* (2S)-Ethylmalonyl-CoA <=> (2R)-Ethylmalonyl-CoA (R09979, EC 5.1.99.1). Catalysed by methylmalonyl-CoA/ethylmalonyl-CoA epimerase: ATHSA_1120.
* 2-Oxoglutarate <=> L-Glutamate. L-Glutamate + NADP+ + H2O <=> 2-Oxoglutarate + Ammonia + NADPH + H+ (R00248, EC 1.4.1.13). Catalysed by glutamate synthase (NADPH) small chain: ATHSA_1627.
* Glycine <=> L-Serine. 5,10-Methylenetetrahydrofolate + Glycine + H2O <=> Tetrahydrofolate + L-Serine (R00945, EC 2.1.2.1). Catalysed by glycine hydroxymethyltransferase: ATHSA_1264.
* D-Glycerate <=> 2-Phospho-D-glycerate. D-Glycerate + ATP <=> 2-Phospho-D-glycerate + ADP (R08572, EC 2.7.1.165). Catalysed by glycerate 2-kinase: ATHSA_0257.
* 2-Phospho-D-glycerate <=> Phosphoenolpyruvate. 2-Phospho-D-glycerate <=> Phosphoenolpyruvate + H2O (R00658, EC 4.2.1.11). Catalysed by enolase 1/2/3: ATHSA_0414.
* Acetate <=> Acetyl phosphate. ATP + Acetate <=> ADP + Acetyl phosphate (R00315, EC 2.7.2.1). Catalysed by acetate kinase: ATHSA_0840.
* (2R)-O-Phospho-3-sulfolactate <=> (2R)-3-Sulfolactate. (2R)-O-Phospho-3-sulfolactate + H2O <=> (2R)-3-Sulfolactate + Orthophosphate (R05789, EC 3.1.3.71). Catalysed by 2-phosphosulfolactate phosphatase: ATHSA_1249.
* D-Glyceraldehyde <=> D-Glycerate. D-Glyceraldehyde + H2O + Oxidized ferredoxin <=> D-Glycerate + H+ + Reduced ferredoxin (R08571, EC 1.2.7.5). Catalysed by aldehyde:ferredoxin oxidoreductase: ATHSA_1834.
* L-Aspartate <=> 4-Phospho-L-aspartate. ATP + L-Aspartate <=> ADP + 4-Phospho-L-aspartate (R00480, EC 2.7.2.4). Catalysed by aspartate kinase: ATHSA_1062, ATHSA_1537.
* 4-Phospho-L-aspartate <=> L-Aspartate 4-semialdehyde. L-Aspartate 4-semialdehyde + Orthophosphate + NADP+ <=> 4-Phospho-L-aspartate + NADPH + H+ (R02291, EC 1.2.1.11). Catalysed by aspartate-semialdehyde dehydrogenase: ATHSA_1063.
* L-Ribulose 5-phosphate <=> D-Xylulose 5-phosphate (R05850, EC 5.1.3.4). Catalysed by L-ribulose-5-phosphate 4-epimerase: ATHSA_1693.
* D-Fructose 6-phosphate <=> D-Fructose 1,6-bisphosphate. ATP + D-Fructose 6-phosphate <=> ADP + D-Fructose 1,6-bisphosphate (R00756, EC 2.7.1.11). Catalysed by 6-phosphofructokinase 1: ATHSA_1850; 6-phosphofructokinase 2: ATHSA_0507; ATP-dependent phosphofructokinase / diphosphate-dependent phosphofructokinase: ATHSA_0737, ATHSA_1853.
* Oxaloacetate <=> Phosphoenolpyruvate. ATP + Oxaloacetate <=> ADP + Phosphoenolpyruvate + CO2 (R00341, EC 4.1.1.49). Catalysed by phosphoenolpyruvate carboxykinase (ATP): ATHSA_1481.
* Sulfate <=> Adenylyl sulfate. ATP + Sulfate <=> Diphosphate + Adenylyl sulfate (R00529, EC 2.7.7.4). Catalysed by sulfate adenylyltransferase: ATHSA_1028.
* Adenylyl sulfate <=> 3'-Phosphoadenylyl sulfate. ATP + Adenylyl sulfate <=> ADP + 3'-Phosphoadenylyl sulfate (R00509, EC 2.7.1.25). Catalysed by adenylylsulfate kinase: ATHSA_1030.
* Glycolaldehyde <=> Glycolate. Glycolaldehyde + NAD+ + H2O <=> Glycolate + NADH + H+ (R01333, EC 1.2.1.21). Catalysed by lactaldehyde dehydrogenase / glycolaldehyde dehydrogenase: ATHSA_0238.
* Pyruvate <=> Phosphoenolpyruvate. ATP + Pyruvate <=> ADP + Phosphoenolpyruvate (R00200, EC 2.7.1.40). Catalysed by pyruvate kinase: ATHSA_1851.
* Pyruvate <=> Acetyl-CoA. Pyruvate + CoA + NAD+ <=> Acetyl-CoA + CO2 + NADH + H+ (R00209, EC 1.2.1.104). Catalysed by dihydrolipoyl dehydrogenase: ATHSA_0325, ATHSA_0345, ATHSA_1967.
* L-Glutamate <=> L-Glutamine. 2 L-Glutamate + NADP+ <=> L-Glutamine + 2-Oxoglutarate + NADPH + H+ (R00114, EC 1.4.1.13). Catalysed by glutamate synthase (NADPH) small chain: ATHSA_1627.
* 2-Oxoglutarate <=> Succinyl-CoA. 2-Oxoglutarate + CoA + NAD+ <=> Succinyl-CoA + CO2 + NADH + H+ (R08549, EC 1.2.1.105). Catalysed by dihydrolipoyl dehydrogenase: ATHSA_0325, ATHSA_0345, ATHSA_1967.
* L-Glutamate <=> L-Glutamyl-tRNA(Glu). tRNA(Glu) + L-Glutamate + ATP <=> L-Glutamyl-tRNA(Glu) + Diphosphate + AMP (R05578, EC 6.1.1.17, 6.1.1.24). Catalysed by glutamyl-tRNA synthetase: ATHSA_1884.
* Glycerone phosphate <=> Methylglyoxal. Glycerone phosphate <=> Methylglyoxal + Orthophosphate (R01016, EC 4.2.3.3). Catalysed by methylglyoxal synthase: ATHSA_1165.
* D-Fructose 6-phosphate <=> D-Fructose 1,6-bisphosphate. Diphosphate + D-Fructose 6-phosphate <=> Orthophosphate + D-Fructose 1,6-bisphosphate (R00764, EC 2.7.1.90). Catalysed by ATP-dependent phosphofructokinase / diphosphate-dependent phosphofructokinase: ATHSA_0737, ATHSA_1853.
* D-Fructose 6-phosphate <=> D-Fructose 1,6-bisphosphate. ADP + D-Fructose 6-phosphate <=> AMP + D-Fructose 1,6-bisphosphate (R05805, EC 2.7.1.146). Catalysed by ADP-dependent phosphofructokinase/glucokinase: ATHSA_0704.
* D-Ribose 5-phosphate <=> 5-Phospho-alpha-D-ribose 1-diphosphate. ATP + D-Ribose 5-phosphate <=> AMP + 5-Phospho-alpha-D-ribose 1-diphosphate (R01049, EC 2.7.6.1). Catalysed by ribose-phosphate pyrophosphokinase: ATHSA_1135.
* Glutaconyl-1-CoA <=> Crotonoyl-CoA. Glutaconyl-1-CoA <=> Crotonoyl-CoA + CO2 (R03028, EC 1.3.8.6, 7.2.4.5). Catalysed by carboxybiotin decarboxylase: ATHSA_1953.
* D-Lysine <=> 6-Amino-2-oxohexanoate. D-Lysine + 2-Oxo acid <=> 6-Amino-2-oxohexanoate + D-Amino acid (R02851, EC 2.6.1.21). Catalysed by D-alanine transaminase: ATHSA_1860.
* L-Serine <=> O-Acetyl-L-serine. L-Serine + Acetyl-CoA <=> O-Acetyl-L-serine + CoA (R00586, EC 2.3.1.30). Catalysed by serine O-acetyltransferase: ATHSA_0509.
* Hydrogen sulfide + O-Acetyl-L-serine <=> Acetate + L-Cysteine. O-Acetyl-L-serine + Hydrogen sulfide <=> L-Cysteine + Acetate (R00897, EC 2.5.1.47). Catalysed by cysteine synthase: ATHSA_0510, ATHSA_0582.
* L-Serine <=> 5,10-Methylenetetrahydromethanopterin. L-Serine + 5,6,7,8-Tetrahydromethanopterin <=> 5,10-Methylenetetrahydromethanopterin + Glycine + H2O (R09099, EC 2.1.2.1). Catalysed by glycine hydroxymethyltransferase: ATHSA_1264.
* 2-Phospho-D-glycerate <=> 3-Phospho-D-glycerate (R01518, EC 5.4.2.11, 5.4.2.12). Catalysed by 2,3-bisphosphoglycerate-dependent phosphoglycerate mutase: ATHSA_0310; 2,3-bisphosphoglycerate-independent phosphoglycerate mutase: ATHSA_1733.
* alpha-D-Glucose 6-phosphate <=> beta-D-Fructose 6-phosphate (R02740, EC 5.3.1.9). Catalysed by glucose-6-phosphate isomerase: ATHSA_0442.
* D-Gluconic acid <=> 6-Phospho-D-gluconate. ATP + D-Gluconic acid <=> ADP + 6-Phospho-D-gluconate (R01737, EC 2.7.1.12). Catalysed by gluconokinase: ATHSA_0117.
* L-Aspartate 4-semialdehyde <=> (2S,4S)-4-Hydroxy-2,3,4,5-tetrahydrodipicolinate. L-Aspartate 4-semialdehyde + Pyruvate <=> (2S,4S)-4-Hydroxy-2,3,4,5-tetrahydrodipicolinate + H2O (R10147, EC 4.3.3.7). Catalysed by 4-hydroxy-tetrahydrodipicolinate synthase: ATHSA_1534.
* Xanthine <=> Urate. Xanthine + NAD+ + H2O <=> Urate + NADH + H+ (R02103, EC 1.17.1.4). Catalysed by xanthine dehydrogenase FAD-binding subunit: ATHSA_1796.
* Ammonia <=> L-Glutamine. ATP + L-Glutamate + Ammonia <=> ADP + Orthophosphate + L-Glutamine (R00253, EC 6.3.1.2). Catalysed by glutamine synthetase: ATHSA_1513, ATHSA_1964.
* Acrylic acid <=> Acrylamide. Acrylic acid + Ammonia <=> Acrylamide + H2O (R05551, EC 3.5.1.4). Catalysed by amidase: ATHSA_1874.
* 3'-Phosphoadenylyl sulfate <=> Adenylyl sulfate. 3'-Phosphoadenylyl sulfate + H2O <=> Adenylyl sulfate + Orthophosphate (R00508, EC 3.1.3.7). Catalysed by bifunctional oligoribonuclease and PAP phosphatase NrnA: ATHSA_1077.
* Hydrogen sulfide <=> Polysulfide. n Hydrogen sulfide + n Quinone <=> Polysulfide + n Hydroquinone (R10152, EC 1.8.5.4). Catalysed by sulfide:quinone oxidoreductase: ATHSA_0201.
* Carbamoyl phosphate <=> Ammonia + CO2. ATP + Ammonia + HCO3- <=> ADP + Carbamoyl phosphate + H2O (R00150, EC 2.7.2.2). Catalysed by carbamate kinase: ATHSA_1837.
* D-Fructose 1-phosphate <=> Glycerone phosphate. D-Fructose 1-phosphate <=> Glycerone phosphate + D-Glyceraldehyde (R02568, EC 4.1.2.13). Catalysed by fructose-bisphosphate aldolase, class II: ATHSA_0839; fructose-bisphosphate aldolase, class I: ATHSA_0253; fructose-bisphosphate aldolase / 6-deoxy-5-ketofructose 1-phosphate synthase: ATHSA_0473.
* beta-D-Glucose <=> beta-D-Glucose 6-phosphate. ATP + beta-D-Glucose <=> ADP + beta-D-Glucose 6-phosphate (R01600, EC 2.7.1.2). Catalysed by glucokinase: ATHSA_1348, ATHSA_1755.
* beta-D-Glucose <=> beta-D-Glucose 6-phosphate. beta-D-Glucose + ADP <=> beta-D-Glucose 6-phosphate + AMP (R09086, EC 2.7.1.147). Catalysed by ADP-dependent phosphofructokinase/glucokinase: ATHSA_0704.
* alpha-D-Glucose <=> alpha-D-Glucose 6-phosphate. ATP + alpha-D-Glucose <=> ADP + alpha-D-Glucose 6-phosphate (R01786, EC 2.7.1.2). Catalysed by glucokinase: ATHSA_1348, ATHSA_1755.
* alpha-D-Glucose <=> alpha-D-Glucose 6-phosphate. alpha-D-Glucose + ADP <=> alpha-D-Glucose 6-phosphate + AMP (R09085, EC 2.7.1.147). Catalysed by ADP-dependent phosphofructokinase/glucokinase: ATHSA_0704.
* D-Glucose 1-phosphate <=> alpha-D-Glucose 6-phosphate (R00959, EC 5.4.2.2). Catalysed by phosphoglucomutase: ATHSA_1495.
* Benzoyl phosphate <=> Benzoate. Benzoyl phosphate + H2O <=> Benzoate + Orthophosphate (R01421, EC 3.6.1.7). Catalysed by acylphosphatase: ATHSA_0425.
* L-Homoserine <=> O-Phospho-L-homoserine. ATP + L-Homoserine <=> ADP + O-Phospho-L-homoserine (R01771, EC 2.7.1.39). Catalysed by homoserine kinase: ATHSA_1064.
* O-Phospho-L-homoserine <=> L-Threonine. O-Phospho-L-homoserine + H2O <=> L-Threonine + Orthophosphate (R01466, EC 4.2.3.1). Catalysed by threonine synthase: ATHSA_1066, ATHSA_1799.
* L-Threonine <=> Glycine. L-Threonine <=> Glycine + Acetaldehyde (R00751, EC 4.1.2.48). Catalysed by threonine aldolase: ATHSA_1141.
* L-Rhamnose <=> L-Rhamnulose (R02437, EC 5.3.1.14). Catalysed by L-rhamnose isomerase / sugar isomerase: ATHSA_0241.
* L-Rhamnulose <=> L-Rhamnulose 1-phosphate. ATP + L-Rhamnulose <=> ADP + L-Rhamnulose 1-phosphate (R03014, EC 2.7.1.5). Catalysed by rhamnulokinase: ATHSA_0240.
* (S)-Lactaldehyde <=> (S)-Lactate. (S)-Lactaldehyde + NAD+ + H2O <=> (S)-Lactate + NADH + H+ (R01446, EC 1.2.1.22). Catalysed by lactaldehyde dehydrogenase / glycolaldehyde dehydrogenase: ATHSA_0238.
* N-Succinyl-LL-2,6-diaminoheptanedioate <=> LL-2,6-Diaminoheptanedioate. N-Succinyl-LL-2,6-diaminoheptanedioate + H2O <=> Succinate + LL-2,6-Diaminoheptanedioate (R02734, EC 3.5.1.18). Catalysed by succinyl-diaminopimelate desuccinylase: ATHSA_1331.
* LL-2,6-Diaminoheptanedioate <=> meso-2,6-Diaminoheptanedioate (R02735, EC 5.1.1.7). Catalysed by diaminopimelate epimerase: ATHSA_1533.
* meso-2,6-Diaminoheptanedioate <=> L-Lysine. meso-2,6-Diaminoheptanedioate <=> L-Lysine + CO2 (R00451, EC 4.1.1.20). Catalysed by diaminopimelate decarboxylase: ATHSA_1839.
* L-Fucose <=> L-Fuculose (R03163, EC 5.3.1.25, 5.3.1.3). Catalysed by L-fucose/D-arabinose isomerase: ATHSA_0372.
* L-Fuculose 1-phosphate <=> (S)-Lactaldehyde + Glycerone phosphate. L-Fuculose 1-phosphate <=> Glycerone phosphate + (S)-Lactaldehyde (R02262, EC 4.1.2.17). Catalysed by L-fuculose-phosphate aldolase: ATHSA_0248.
* D-Allose 6-phosphate <=> D-Allulose 6-phosphate (R09030, EC 5.3.1.6). Catalysed by ribose 5-phosphate isomerase B: ATHSA_1130.
* 2,3,4,5-Tetrahydrodipicolinate <=> (2S,4S)-4-Hydroxy-2,3,4,5-tetrahydrodipicolinate. 2,3,4,5-Tetrahydrodipicolinate + NAD+ + H2O <=> (2S,4S)-4-Hydroxy-2,3,4,5-tetrahydrodipicolinate + NADH + H+ (R04198, EC 1.17.1.8). Catalysed by 4-hydroxy-tetrahydrodipicolinate reductase: ATHSA_1535.
* 2,3,4,5-Tetrahydrodipicolinate <=> (2S,4S)-4-Hydroxy-2,3,4,5-tetrahydrodipicolinate. 2,3,4,5-Tetrahydrodipicolinate + NADP+ + H2O <=> (2S,4S)-4-Hydroxy-2,3,4,5-tetrahydrodipicolinate + NADPH + H+ (R04199, EC 1.17.1.8). Catalysed by 4-hydroxy-tetrahydrodipicolinate reductase: ATHSA_1535.
* N-Succinyl-LL-2,6-diaminoheptanedioate <=> N-Succinyl-2-L-amino-6-oxoheptanedioate. N-Succinyl-LL-2,6-diaminoheptanedioate + 2-Oxoglutarate <=> N-Succinyl-2-L-amino-6-oxoheptanedioate + L-Glutamate (R04475, EC 2.6.1.17). Catalysed by acetylornithine/N-succinyldiaminopimelate aminotransferase: ATHSA_1538.
* D-Mannonate <=> 2-Dehydro-3-deoxy-D-gluconate. D-Mannonate <=> 2-Dehydro-3-deoxy-D-gluconate + H2O (R05606, EC 4.2.1.8). Catalysed by mannonate dehydratase: ATHSA_0156.
* 2-Phenylacetamide <=> Phenylacetic acid. 2-Phenylacetamide + H2O <=> Phenylacetic acid + Ammonia (R02540, EC 3.5.1.4). Catalysed by amidase: ATHSA_1874.
* 3-Hydroxy-5-oxohexanoate <=> 3-Hydroxy-5-oxohexanoyl-CoA. 3-Hydroxy-5-oxohexanoate + Acetyl-CoA <=> 3-Hydroxy-5-oxohexanoyl-CoA + Acetate (R07832, EC 2.8.3.8). Catalysed by acetate CoA/acetoacetate CoA-transferase alpha subunit: ATHSA_1778; acetate CoA/acetoacetate CoA-transferase beta subunit: ATHSA_1779.
* Benzamide <=> Benzoate. Benzamide + H2O <=> Benzoate + Ammonia (R05590, EC 3.5.1.4). Catalysed by amidase: ATHSA_1874.

Other genes on the map:
* ATHSA_1698: L-fucose mutarotase [K02431; EC 5.1.3.29]

Modules complete in this genome:
* Pentose phosphate pathway (Pentose phosphate cycle) (M00004)
* Pentose phosphate pathway, oxidative phase, glucose-6P => ribulose-5P (M00006)
* Pentose phosphate pathway, non-oxidative phase, fructose-6P => ribose-5P (M00007)
